One subsystem of GCF_001718795.1 (allons42/eBiota), a genome-scale metabolic model of an organism or community that the file does not name: 6 reactions and 1 gene.
The model file names no subsystems; reactions are grouped by the subsystem or pathway that their identifiers have in BiGG, VMH, KEGG or MetaCyc, so a group may be only a fragment of its pathway.

1. Nicotinic acid 6 Hydroxylase
   Nicotinate + 0.5 O2 → 6-Hydroxynicotinate  (cytosol)

2. 6 hydroxynicotinic acid monooxygenase, EC 1.14.13.114
   2 H+ + NADH + O2 + 6-Hydroxynicotinate → CO2 + H2O + NAD+ + 2,5-Dihydroxypyridine  (cytosol)

3. 2 5 dihydroxypyridine dioxygenase, EC 1.13.11.9
   O2 + 2,5-Dihydroxypyridine → H+ + N-Formyl maleamic acid  (cytosol)

4. N Formyl maleate deformylase, EC 3.5.1.106
   H2O + N-Formyl maleamic acid → Formate + H+ + Maleamate  (cytosol)

5. Pyrazinamidase, EC 3.5.1.107
   H2O + Maleamate → Ammonium + Maleate  (cytosol)
   Genes: WP_069243071.1

6. Maleate cis trans isomerase, EC 5.2.1.1
   Maleate ⇌ Fumarate  (cytosol)

Subsystem: Aromatic Compounds Degradation, Nicotinic acid pathway